One subsystem of Path2Models BMID000000141412, a genome-scale metabolic model of Staphylococcus aureus (strain JH9): 76 reactions and 58 genes.
The model assigns no subsystems; reactions are grouped by the KEGG pathway of their KEGG reaction, so a group may be only a fragment of its pathway. Arrows are two-way because the pipeline did not curate directions.

1. ATP:pyruvate 2-O-phosphotransferase, EC 2.7.1.40
   pyruvate + ATP <-> H(+) + ADP + phosphoenolpyruvate  (intracellular)
   Genes: SaurJH9_1754 or SaurJH9_1526
   KEGG R00200

2. GTP:pyruvate 2-O-phosphotransferase, EC 2.7.1.40
   H(+) + pyruvate + GTP <-> H(+) + GDP(2-) + phosphoenolpyruvate  (intracellular)
   Genes: SaurJH9_1754 or SaurJH9_1526
   KEGG R00430

3. 2'-Deoxyguanosine 5'-diphosphate:oxidized-thioredoxin 2'-oxidoreductase, EC 1.17.4.1
   thioredoxin + GDP(2-) <-> thioredoxin disulfide + H2O + dGDP  (intracellular)
   Genes: SaurJH9_0755 or SaurJH9_0756
   KEGG R02019

4. ATP:dGMP phosphotransferase, EC 2.7.4.12, 2.7.4.8
   dGDP + ADP <-> ATP + dGMP(2-)  (intracellular)
   Genes: SaurJH9_1268
   KEGG R02090

5. ATP:deoxyguanosine 5'-phosphotransferase, EC 2.7.1.113, 2.7.1.74
   H(+) + dGMP(2-) + ADP <-> ATP + 2'-deoxyguanosine  (intracellular)
   Genes: SaurJH9_0580 or SaurJH9_0579
   KEGG R01967

6. Deoxyguanosine:orthophosphate ribosyltransferase, EC 2.4.2.1, 2.4.2.4
   guanine + 2-deoxy-alpha-D-ribose 1-phosphate(2-) <-> 2'-deoxyguanosine + phosphate  (intracellular)
   Genes: SaurJH9_0122 or SaurJH9_2174
   KEGG R01969

7. 2'-Deoxyguanosine 5'-monophosphate phosphohydrolase, EC 3.1.3.2, 3.1.3.31, 3.1.3.5, 3.1.3.6, 3.6.1.11
   H2O + dGMP(2-) <-> 2'-deoxyguanosine + phosphate  (intracellular)
   Genes: SaurJH9_0579
   KEGG R01968

8. 2'-Deoxyguanosine 5'-triphosphate diphosphohydrolase, EC 3.5.4.25, 3.6.1.-, 3.6.1.19, 3.6.1.23, 3.6.1.55, 3.6.1.56
   H2O + dGTP(3-) <-> H(+) + diphosphate(3-) + dGMP(2-)  (intracellular)
   Genes: SaurJH9_1210
   KEGG R01855

9. 5-phosphoribosylamine:diphosphate phospho-alpha-D-ribosyltransferase (glutamate-amidating), EC 2.4.2.14
   H2O + L-glutamine zwitterion + 5-phosphoribosyl diphosphate <-> diphosphate(3-) + 5-phosphonato-D-ribosylaminium(1-) + L-glutamate  (intracellular)
   Genes: SaurJH9_1130
   KEGG R01072

10. Xanthosine-5'-phosphate:L-glutamine amido-ligase (AMP-forming), EC 6.3.4.1, 6.3.5.2
   H2O + 5'-xanthylate(2-) + ATP + L-glutamine zwitterion <-> 2 H(+) + diphosphate(3-) + GMP(3-) + AMP + L-glutamate  (intracellular)
   Genes: SaurJH9_0438
   KEGG R01231

11. 5'-Phosphoribosylformylglycinamide:L-glutamine amido-ligase (ADP-forming), EC 6.3.5.3
   H2O + ATP + L-glutamine zwitterion + N(2)-formyl-N(1)-(5-phospho-D-ribosyl)glycinamide(2-) <-> H(+) + 2-(Formamido)-N1-(5-prime-phosphoribosyl)acetamidine + ADP + L-glutamate + phosphate  (intracellular)
   Genes: SaurJH9_1128 or SaurJH9_1129
   KEGG R04463

12. 2-(Formamido)-N1-(5-phosphoribosyl)acetamidine cyclo-ligase (ADP-forming), EC 6.3.3.1
   H(+) + ATP + 2-(Formamido)-N1-(5-prime-phosphoribosyl)acetamidine <-> H(+) + 5-amino-1-(5-phosphonato-D-ribosyl)imidazol-3-ium + ADP + phosphate  (intracellular)
   Genes: SaurJH9_1131
   KEGG R04208

13. 5-amino-1-(5-phospho-D-ribosyl)imidazole:carbon-dioxide ligase (ADP-forming), EC 6.3.4.18
   2 H(+) + 5-carboxylatoamino-1-(5-O-phosphonato-D-ribosyl)imidazole(3-) + ADP + phosphate <-> ATP + 5-amino-1-(5-phosphonato-D-ribosyl)imidazol-3-ium + bicarbonate  (intracellular)
   Genes: SaurJH9_1125
   KEGG R07404

14. inosine-5'-phosphate:NADP+ oxidoreductase (aminating), EC 1.6.6.8, 1.7.1.7
   2 H(+) + GMP(3-) + NADPH <-> IMP(2-) + NH4(+) + NADP(+)  (intracellular)
   Genes: SaurJH9_1398
   KEGG R01134

15. IMP:L-aspartate ligase (GDP-forming), EC 6.3.4.4
   H(+) + IMP(2-) + L-aspartate(1-) + GTP <-> 2 H(+) + GDP(2-) + N(6)-(1,2-dicarboxylatoethyl)-AMP(4-) + phosphate  (intracellular)
   Genes: SaurJH9_0017
   KEGG R01135

16. N6-(1,2-dicarboxyethyl)AMP AMP-lyase (fumarate-forming), EC 4.3.2.2
   AMP + fumarate(2-) <-> N(6)-(1,2-dicarboxylatoethyl)-AMP(4-)  (intracellular)
   Genes: SaurJH9_1963
   KEGG R01083

17. ATP:GMP phosphotransferase, EC 2.7.4.8
   H(+) + GMP(3-) + ATP <-> GDP(2-) + ADP  (intracellular)
   Genes: SaurJH9_1268
   KEGG R00332

18. polyribonucleotide:phosphate guanylyltransferase, EC 2.7.7.8
   A 3'-phosphopolynucleotide + phosphate <-> GDP(2-) + A 3'-phosphopolynucleotide  (intracellular)
   Genes: SaurJH9_1334
   KEGG R00439

19. polyribonucleotide:phosphate adenylyltransferase, EC 2.7.7.8
   A 3'-phosphopolynucleotide + phosphate <-> A 3'-phosphopolynucleotide + ADP  (intracellular)
   Genes: SaurJH9_1334
   KEGG R00437

20. ATP:polynucleotide adenylyltransferase, EC 2.7.7.19, 2.7.7.48, 2.7.7.6
   ATP + A 3'-phosphopolynucleotide <-> diphosphate(3-) + A 3'-phosphopolynucleotide  (intracellular)
   Genes: SaurJH9_0565 or SaurJH9_0566 or SaurJH9_1269 or SaurJH9_2164 or SaurJH9_2251
   KEGG R00435

21. GTP:RNA guanylyltransferase (DNA-directed), EC 2.7.7.48, 2.7.7.6
   A 3'-phosphopolynucleotide + GTP <-> diphosphate(3-) + A 3'-phosphopolynucleotide  (intracellular)
   Genes: SaurJH9_0565 or SaurJH9_0566 or SaurJH9_1269 or SaurJH9_2164 or SaurJH9_2251
   KEGG R00441

22. Deoxyadenosine 5'-triphosphate:DNA deoxynucleotidyltransferase (DNA-directed), EC 2.7.7.7
   diphosphate(3-) + DNA <-> dATP + DNA  (intracellular)
   Genes: SaurJH9_0002 or SaurJH9_0499 or SaurJH9_0505 or SaurJH9_1324 or SaurJH9_1644 or SaurJH9_1747 or SaurJH9_1759 or SaurJH9_1948
   KEGG R00375

23. 2'-Deoxyadenosine 5'-triphosphate:oxydized-thioredoxin 2'-oxidoreductase, EC 1.17.4.2
   thioredoxin + ATP <-> thioredoxin disulfide + H2O + dATP  (intracellular)
   Genes: SaurJH9_2640
   KEGG R02014

24. ATP:dADP phosphotransferase, EC 2.7.4.6
   ATP + dADP <-> dATP + ADP  (intracellular)
   Genes: SaurJH9_1526 or SaurJH9_1754
   KEGG R01137

25. dATP:pyruvate 2-O-phosphotransferase, EC 2.7.1.40
   pyruvate + dATP <-> H(+) + dADP + phosphoenolpyruvate  (intracellular)
   Genes: SaurJH9_1754 or SaurJH9_1526
   KEGG R01138

26. 2'-Deoxyadenosine 5'-diphosphate:oxidized-thioredoxin 2'-oxidoreductase, EC 1.17.4.1
   thioredoxin + ADP <-> thioredoxin disulfide + H2O + dADP  (intracellular)
   Genes: SaurJH9_0755 or SaurJH9_0756
   KEGG R02017

27. ATP:dAMP phosphotransferase, EC 2.7.4.11, 2.7.4.3
   dADP + ADP <-> ATP + dAMP  (intracellular)
   Genes: SaurJH9_2256
   KEGG R01547

28. ATP:deoxyadenosine 5'-phosphotransferase, EC 2.7.1.74, 2.7.1.76
   H(+) + dAMP + ADP <-> ATP + 2'-deoxyadenosine  (intracellular)
   Genes: SaurJH9_0579
   KEGG R02089

29. Deoxyadenosine:orthophosphate ribosyltransferase, EC 2.4.2.1, 2.4.2.4
   adenine + 2-deoxy-alpha-D-ribose 1-phosphate(2-) <-> 2'-deoxyadenosine + phosphate  (intracellular)
   Genes: SaurJH9_0122 or SaurJH9_2174
   KEGG R02557

30. 2'-Deoxyadenosine 5'-monophosphate phosphohydrolase, EC 3.1.3.5
   H2O + dAMP <-> 2'-deoxyadenosine + phosphate  (intracellular)
   Genes: SaurJH9_0579
   KEGG R02088

31. 2'-Deoxyguanosine 5'-triphosphate:oxydized-thioredoxin 2'-oxidoreductase, EC 1.17.4.2
   thioredoxin + GTP <-> thioredoxin disulfide + H2O + dGTP(3-)  (intracellular)
   Genes: SaurJH9_2640
   KEGG R02020

32. ATP:dGDP phosphotransferase, EC 2.7.4.6
   H(+) + ATP + dGDP <-> dGTP(3-) + ADP  (intracellular)
   Genes: SaurJH9_1526 or SaurJH9_1754
   KEGG R01857

33. Deoxyguanosine 5'-triphosphate:DNA deoxynucleotidyltransferase (DNA-directed), EC 2.7.7.7
   diphosphate(3-) + DNA <-> dGTP(3-) + DNA  (intracellular)
   Genes: SaurJH9_0002 or SaurJH9_0499 or SaurJH9_0505 or SaurJH9_1324 or SaurJH9_1644 or SaurJH9_1747 or SaurJH9_1759 or SaurJH9_1948
   KEGG R00376

34. dGTP:pyruvate 2-O-phosphotransferase, EC 2.7.1.40
   pyruvate + dGTP(3-) <-> H(+) + dGDP + phosphoenolpyruvate  (intracellular)
   Genes: SaurJH9_1754 or SaurJH9_1526
   KEGG R01858

35. AMP:diphosphate phospho-D-ribosyltransferase, EC 2.4.2.7, 2.4.2.8
   adenine + 5-phosphoribosyl diphosphate <-> diphosphate(3-) + AMP  (intracellular)
   Genes: SaurJH9_1692
   KEGG R00190

36. Xanthosine-5'-phosphate:ammonia ligase (AMP-forming), EC 6.3.4.1, 6.3.5.2
   2 H(+) + diphosphate(3-) + GMP(3-) + AMP <-> NH4(+) + 5'-xanthylate(2-) + ATP  (intracellular)
   Genes: SaurJH9_0438
   KEGG R01230

37. Urea amidohydrolase, EC 3.5.1.5
   2 H(+) + urea + H2O <-> CO(2) + 2 NH4(+)  (intracellular)
   Genes: SaurJH9_2312 or SaurJH9_2313 or SaurJH9_2314
   KEGG R00131

38. ATP:carbamate phosphotransferase, EC 2.7.2.2
   2 H(+) + carbamoyl phosphate(2-) + ADP <-> CO(2) + NH4(+) + ATP  (intracellular)
   Genes: SaurJH9_1228 or SaurJH9_2656
   KEGG R00150

39. IMP:NAD+ oxidoreductase, EC 1.1.1.205
   H(+) + NADH(2-) + 5'-xanthylate(2-) <-> IMP(2-) + H2O + NAD(+)  (intracellular)
   Genes: SaurJH9_0437
   KEGG R01130

40. IMP:diphosphate phospho-D-ribosyltransferase, EC 2.4.2.8
   hypoxanthine + 5-phosphoribosyl diphosphate <-> diphosphate(3-) + IMP(2-)  (intracellular)
   Genes: SaurJH9_0532
   KEGG R01132

41. Inosine 5'-triphosphate pyrophosphohydrolase, EC 3.6.1.-, 3.6.1.19, 3.6.1.8
   H2O + ITP(3-) <-> H(+) + diphosphate(3-) + IMP(2-)  (intracellular)
   Genes: SaurJH9_1210
   KEGG R00720

42. IMP 1,2-hydrolase (decyclizing), EC 2.1.2.3, 3.5.4.10
   IMP(2-) + H2O <-> 5-formamido-1-(5-phospho-D-ribosyl)imidazole-4-carboxamide(2-)  (intracellular)
   Genes: SaurJH9_1133
   KEGG R01127

43. 10-Formyltetrahydrofolate:5'-phosphoribosyl-5-amino-4-imidazolecarboxamide formyltransferase, EC 2.1.2.3
   10-formyltetrahydrofolate(2-) + 5-amino-1-(5-phospho-D-ribosyl)imidazole-4-carboxamide(2-) <-> 5-formamido-1-(5-phospho-D-ribosyl)imidazole-4-carboxamide(2-) + (6S)-5,6,7,8-tetrahydrofolate  (intracellular)
   Genes: SaurJH9_1133 or SaurJH9_1132 or SaurJH9_1787
   KEGG R04560

44. 5-formaminoimidazole-4-carboxamide-1-beta-D-ribofuranosyl 5'-monophosphate synthetase, EC 6.3.4.-
   ATP + 5-amino-1-(5-phospho-D-ribosyl)imidazole-4-carboxamide(2-) + formate <-> 5-formamido-1-(5-phospho-D-ribosyl)imidazole-4-carboxamide(2-) + ADP + phosphate  (intracellular)
   Genes: SaurJH9_1133
   KEGG R06975

45. 10-Formyltetrahydrofolate:5'-phosphoribosylglycinamide formyltransferase, EC 2.1.2.2
   H(+) + N(2)-formyl-N(1)-(5-phospho-D-ribosyl)glycinamide(2-) + (6S)-5,6,7,8-tetrahydrofolate <-> 10-formyltetrahydrofolate(2-) + N(1)-(5-phospho-D-ribosyl)glycinamide(1-)  (intracellular)
   Genes: SaurJH9_1132 or SaurJH9_1133 or SaurJH9_1787
   KEGG R04325

46. 5-Phospho-D-ribosylamine:glycine ligase (ADP-forming), EC 6.3.4.13
   H(+) + N(1)-(5-phospho-D-ribosyl)glycinamide(1-) + ADP + phosphate <-> glycine + ATP + 5-phosphonato-D-ribosylaminium(1-)  (intracellular)
   Genes: SaurJH9_1134
   KEGG R04144

47. 5'-Inosinate phosphoribohydrolase, EC 3.2.2.12
   hypoxanthine + D-ribose 5-phosphate <-> IMP(2-) + H2O  (intracellular)
   Genes: SaurJH9_0532
   KEGG R01128

48. XMP:pyrophosphate phosphoribosyltransferase, EC 2.4.2.22, 2.4.2.8
   9H-xanthine + 5-phosphoribosyl diphosphate <-> diphosphate(3-) + 5'-xanthylate(2-)  (intracellular)
   Genes: SaurJH9_0532 or SaurJH9_0435
   KEGG R02142

49. GMP:diphosphate 5-phospho-alpha-D-ribosyltransferase, EC 2.4.2.22, 2.4.2.7, 2.4.2.8
   guanine + 5-phosphoribosyl diphosphate <-> diphosphate(3-) + GMP(3-)  (intracellular)
   Genes: SaurJH9_0532 or SaurJH9_0435 or SaurJH9_1692
   KEGG R01229

50. GTP diphosphohydrolase (diphosphate-forming), EC 3.5.4.25, 3.6.1.19, 3.6.1.55, 3.6.1.8, 3.6.1.9
   H2O + GTP <-> H(+) + diphosphate(3-) + GMP(3-)  (intracellular)
   Genes: SaurJH9_1210
   KEGG R00426

51. XTP pyrophosphohydrolase, EC 3.6.1.-, 3.6.1.19
   H(+) + diphosphate(3-) + 5'-xanthylate(2-) <-> XTP(3-) + H2O  (intracellular)
   Genes: SaurJH9_1210
   KEGG R02720

52. 2'-Deoxyinosine-5'-triphosphate pyrophosphohydrolase, EC 3.6.1.-, 3.6.1.19
   dITP + H2O <-> H(+) + diphosphate(3-) + dIMP  (intracellular)
   Genes: SaurJH9_1210
   KEGG R03531

53. 1-(5'-Phosphoribosyl)-5-amino-4-imidazolecarboxamide:pyrophosphate phosphoribosyltransferase, EC 2.4.2.7
   5-phosphoribosyl diphosphate + 5-amino-4-imidazolecarboxyamide <-> diphosphate(3-) + 5-amino-1-(5-phospho-D-ribosyl)imidazole-4-carboxamide(2-)  (intracellular)
   Genes: SaurJH9_1692
   KEGG R04378

54. 1-(5'-Phosphoribosyl)-5-amino-4-(N-succinocarboxamide)-imidazole AMP-lyase, EC 4.3.2.2
   (2S)-2-[5-amino-1-(5-O-phosphonato-beta-D-ribosyl)imidazole-4-carboxamido]succinate <-> 5-amino-1-(5-phospho-D-ribosyl)imidazole-4-carboxamide(2-) + fumarate(2-)  (intracellular)
   Genes: SaurJH9_1963
   KEGG R04559

55. ATP:GDP phosphotransferase, EC 2.7.4.6, 2.7.4.8
   H(+) + GTP + ADP <-> ATP + GDP(2-)  (intracellular)
   Genes: SaurJH9_1526 or SaurJH9_1754
   KEGG R00330

56. ATP:D-ribose-5-phosphate diphosphotransferase, EC 2.7.6.1
   H(+) + AMP + 5-phosphoribosyl diphosphate <-> ATP + D-ribose 5-phosphate  (intracellular)
   Genes: SaurJH9_0522
   KEGG R01049

57. D-Ribose 1,5-phosphomutase, EC 5.4.2.2, 5.4.2.7
   alpha-D-ribose 1-phosphate(2-) <-> D-ribose 5-phosphate  (intracellular)
   Genes: SaurJH9_0125 or SaurJH9_2517
   KEGG R01057

58. ADP-ribose ribophosphohydrolase, EC 3.6.1.-, 3.6.1.13, 3.6.1.21, 3.6.1.53
   H2O + ADP-D-ribose <-> 2 H(+) + AMP + D-ribose 5-phosphate  (intracellular)
   Genes: SaurJH9_1556
   KEGG R01054

59. 1-(5-Phosphoribosyl)-5-amino-4-carboxyimidazole:L-aspartate ligase (ADP-forming), EC 6.3.2.6
   H(+) + (2S)-2-[5-amino-1-(5-O-phosphonato-beta-D-ribosyl)imidazole-4-carboxamido]succinate + ADP + phosphate <-> ATP + L-aspartate(1-) + 5-amino-1-(5-phosphonato-D-ribosyl)imidazole-4-carboxylate  (intracellular)
   Genes: SaurJH9_1126
   KEGG R04591

60. 5-carboxyamino-1-(5-phospho-D-ribosyl)imidazole carboxymutase, EC 5.4.99.18
   5-amino-1-(5-phosphonato-D-ribosyl)imidazole-4-carboxylate <-> 5-carboxylatoamino-1-(5-O-phosphonato-D-ribosyl)imidazole(3-)  (intracellular)
   Genes: SaurJH9_1124
   KEGG R07405

61. ATP:ADP phosphatransferase, EC 2.4.2.12, 2.7.4.6, 3.6.4.10
   ATP + ADP <-> ATP + ADP  (intracellular)
   Genes: SaurJH9_1526 or SaurJH9_1754
   KEGG R00124

62. ATP:AMP phosphotransferase, EC 2.7.4.3
   AMP + ATP <-> 2 ADP  (intracellular)
   Genes: SaurJH9_2256
   KEGG R00127

63. ATP:IDP phosphotransferase, EC 2.7.4.6
   H(+) + ATP + IDP <-> ITP(3-) + ADP  (intracellular)
   Genes: SaurJH9_1526
   KEGG R00722

64. ATP:GTP 3'-diphosphotransferase, EC 2.7.6.5
   H(+) + AMP + guanosine 3'-diphosphate 5'-triphosphate <-> ATP + GTP  (intracellular)
   Genes: SaurJH9_1004 or SaurJH9_1691
   KEGG R00429

65. ATP:dIDP phosphotransferase, EC 2.7.4.6
   dIDP + ATP <-> dITP + ADP  (intracellular)
   Genes: SaurJH9_1526
   KEGG R03530

66. ATP:adenosine 5'-phosphotransferase, EC 2.7.1.20, 2.7.1.74
   H(+) + AMP + ADP <-> adenosine + ATP  (intracellular)
   Genes: SaurJH9_0579
   KEGG R00185

67. Adenosine ribohydrolase, EC 3.2.2.1, 3.2.2.7, 3.2.2.8
   H2O + adenosine <-> adenine + beta-D-ribose  (intracellular)
   Genes: SaurJH9_0228 or SaurJH9_2308 or SaurJH9_0122 or SaurJH9_2174
   KEGG R01245

68. Inosine ribohydrolase, EC 3.2.2.1, 3.2.2.2, 3.2.2.8
   H2O + inosine <-> hypoxanthine + beta-D-ribose  (intracellular)
   Genes: SaurJH9_0228 or SaurJH9_2308
   KEGG R01770

69. Guanosine ribohydrolase, EC 3.2.2.1, 3.2.2.2, 3.2.2.8
   H2O + guanosine <-> guanine + beta-D-ribose  (intracellular)
   Genes: SaurJH9_0228 or SaurJH9_2308
   KEGG R01677

70. Xanthosine ribohydrolase, EC 3.2.2.1
   H2O + xanthosine <-> 9H-xanthine + beta-D-ribose  (intracellular)
   Genes: SaurJH9_0228 or SaurJH9_2308
   KEGG R02143

71. Xanthosine:orthophosphate ribosyltransferase, EC 2.4.2.-, 2.4.2.1
   9H-xanthine + alpha-D-ribose 1-phosphate(2-) <-> xanthosine + phosphate  (intracellular)
   Genes: SaurJH9_0122 or SaurJH9_2174
   KEGG R02297

72. guanosine:phosphate alpha-D-ribosyltransferase, EC 2.4.2.1, 2.4.2.15
   guanine + alpha-D-ribose 1-phosphate(2-) <-> guanosine + phosphate  (intracellular)
   Genes: SaurJH9_0122 or SaurJH9_2174
   KEGG R02147

73. Deoxyinosine:orthophosphate ribosyltransferase, EC 2.4.2.1, 2.4.2.4
   hypoxanthine + 2-deoxy-alpha-D-ribose 1-phosphate(2-) <-> phosphate + 2'-deoxyinosine  (intracellular)
   Genes: SaurJH9_0122 or SaurJH9_2174
   KEGG R02748

74. inosine:phosphate alpha-D-ribosyltransferase, EC 2.4.2.1, 2.4.2.15, 2.4.2.44
   hypoxanthine + alpha-D-ribose 1-phosphate(2-) <-> inosine + phosphate  (intracellular)
   Genes: SaurJH9_0122 or SaurJH9_2174
   KEGG R01863

75. Adenosine:phosphate alpha-D-ribosyltransferase, EC 2.4.2.1, 2.4.2.28
   adenosine + phosphate <-> adenine + alpha-D-ribose 1-phosphate(2-)  (intracellular)
   Genes: SaurJH9_0122 or SaurJH9_2174 or SaurJH9_0228 or SaurJH9_2308
   KEGG R01561

76. Adenosine 5'-monophosphate phosphohydrolase, EC 3.1.3.1, 3.1.3.2, 3.1.3.31, 3.1.3.5, 3.1.3.6, 3.6.1.11, 3.6.1.5, 3.6.1.9
   adenosine + phosphate <-> AMP + H2O  (intracellular)
   Genes: SaurJH9_0579
   KEGG R00183

Genes: SaurJH9_1754, SaurJH9_1526, SaurJH9_0522, SaurJH9_0125, SaurJH9_2517, SaurJH9_0755, SaurJH9_0756, SaurJH9_1130, SaurJH9_1134, SaurJH9_1132, SaurJH9_1133, SaurJH9_1787, SaurJH9_1131, SaurJH9_1963, SaurJH9_1126, SaurJH9_1334, SaurJH9_0565, SaurJH9_0566, SaurJH9_1269, SaurJH9_2164, SaurJH9_2251, SaurJH9_2640, SaurJH9_0002, SaurJH9_0499, SaurJH9_0505, SaurJH9_1324, SaurJH9_1644, SaurJH9_1747, SaurJH9_1759, SaurJH9_1948, SaurJH9_2256, SaurJH9_0017, SaurJH9_1692, SaurJH9_0122, SaurJH9_2174, SaurJH9_0228, SaurJH9_2308, SaurJH9_1398, SaurJH9_0437, SaurJH9_0438, SaurJH9_0532, SaurJH9_0435, SaurJH9_1268, SaurJH9_2312, SaurJH9_2313, SaurJH9_2314, SaurJH9_1004, SaurJH9_1691, SaurJH9_1128, SaurJH9_1129, SaurJH9_1210, SaurJH9_0580, SaurJH9_0579, SaurJH9_1556, SaurJH9_1228, SaurJH9_2656, SaurJH9_1125, SaurJH9_1124

Subsystem: Purine metabolism